One subsystem of Phycisphaera-mikurensis (paromita98/RECONSTRUCTION-OF-GENOME-SCALE-METABOLIC-MODEL), a genome-scale metabolic model of Phycisphaera mikurensis: 6 reactions and 2 genes.

reaction | equation | compartment | EC | gene rule | PMID
fumarate reductase | Fumarate + Menaquinol 8 -> Succinate + Menaquinone 8 | cytosol | 1.3.5.1 | NC_017080_1_1790169_1789537 or NC_017080_1_2702126_2700492 | -
fumarate reductase complex (i.e. FRD, involved in anaerobic respiration, repressed in aerobic respiration) | Succinate + Ubiquinone-8 -> Fumarate + Ubiquinol-8 | cytosol | 1.3.5.1 | NC_017080_1_1790169_1789537 or NC_017080_1_2702126_2700492 | -
fumarate reductase | Fumarate + 2-Demethylmenaquinol 8 -> Succinate + 2-Demethylmenaquinone 8 | cytosol | 1.3.5.1 | NC_017080_1_1790169_1789537 or NC_017080_1_2702126_2700492 | -
Succinic dehydrogenase | Succinate + Ubiquinone-6 -> Fumarate + Ubiquinol-6 | cytosol | 1.3.5.1 | NC_017080_1_1790169_1789537 or NC_017080_1_2702126_2700492 | -
succinate dehydrogenase (menaquinol 7:0 proton) | Fumarate [cytosol] + mql7 [extracellular space] <-> Succinate [cytosol] + Menaquinone 7 [extracellular space] | several | 1.3.5.1 | NC_017080_1_1790169_1789537 or NC_017080_1_2702126_2700492 | -
succinate dehydrogenase (methylmenaquinol 7: 0proton) | Fumarate [cytosol] + methymenaquinol 7 [extracellular space] -> Succinate [cytosol] + methylmenaquinone 7 [extracellular space] | several | 1.3.5.1 | NC_017080_1_1790169_1789537 or NC_017080_1_2702126_2700492 | -

Subsystem: succinate to cytochrome bo oxidase electron transfer